Model Exported from COBRA Toolbox (emilpaulitz/PCM): MetaCyc:L-methionine biosynthesis II
Organism: an organism or community that the file does not name
4 reactions and 2 genes.

1. H-Ser kinase (HSerK_h), EC 2.7.1.39
   Adenosine 5-triphosphate + Homoserine + 0.217177 prot_G00416 → Adenosine 5-diphosphate + H+, proton + O-Phosphohomoserine  (chloroplast)
   Genes: ATSah_0_2G18750

2. 5-Methyltetrahydropteroyltri-L-glutamate:L-homocysteine S-methyltransferase (R04405), EC 2.1.1.14
   5-Methyltetrahydropteroyltri-L-glutamate + Homocysteine + 35.1556 prot_G01381 → L-Methionine + Tetrahydropteroyltri-L-glutamate  (chloroplast)
   Genes: ATSah_0_5G28340

3. R11100, EC 4.1.99.1, 4.1.99.2, 4.3.1.17, 4.3.3.8
   Dehydroalanine + 0.447002 prot_standard → 2-Iminopropanoate  (chloroplast)
   Note: Evidence and GPR from Uniprot or BRENDA

4. 2-iminopropanoate aminohydrolase (R11099), EC 3.5.99.10, 4.1.99.1, 4.1.99.2, 4.3.1.17
   H2O, water + 2-Iminopropanoate + 0.447002 prot_standard → Pyruvate + Ammonia  (chloroplast)
   Note: Evidence and GPR from Uniprot or BRENDA